Pentose and glucuronate interconversions in Holdemania filiformis
Subsystem of Holdemania_filiformis_VPI_J1_31B_1_DSM_12042 (opencobra/cobratoolbox), a genome-scale metabolic model of Holdemania filiformis. It holds 10 reactions and 12 genes.

1. altronate hydrolase (ALTRH), EC 4.2.1.7
   D-Altronate => H2O + 2-Dehydro-3-deoxy-D-gluconate  (cytosol)
   Genes: 545696.5.peg.1406

2. 2-dehydro-3-deoxygluconokinase (DDGLK), EC 2.7.1.178, 2.7.1.45
   ATP + 2-Dehydro-3-deoxy-D-gluconate => H+ + ADP + 2-Dehydro-3-deoxy-D-gluconate 6-phosphate  (cytosol)
   Genes: 545696.5.peg.89

3. glucuronate isomerase (D-glucuronate) (GUI1), EC 5.3.1.12
   D-glucuronate <=> D-Fructuronate  (cytosol)
   Genes: 545696.5.peg.2676

4. Mannonate oxidoreductase (MANAO), EC 1.1.1.57
   NAD+ + D-Mannonate <=> H+ + NADH + D-Fructuronate  (cytosol)
   Genes: 545696.5.peg.1584

5. glucuronate isomerase (D-galacturonate) (GUI2), EC 5.3.1.12
   D-Galacturonate <=> D-Tagaturonate  (cytosol)
   Genes: 545696.5.peg.2676

6. tagaturonate reductase (TAGURr), EC 1.1.1.58
   NAD+ + D-Altronate <=> H+ + NADH + D-Tagaturonate  (cytosol)
   Genes: 545696.5.peg.1407

7. D-mannonate hydrolyase (MNNH), EC 4.2.1.8
   D-Mannonate => H2O + 2-Dehydro-3-deoxy-D-gluconate  (cytosol)
   Genes: 545696.5.peg.1583

8. L-ribulose-5-phosphate 3-epimerase (RB5PE)
   L-Ribulose 5-phosphate <=> L-Xylulose 5-phosphate  (cytosol)
   Genes: 545696.5.peg.1330

9. L-ribulose-phosphate 4-epimerase (RBP4E), EC 5.1.3.4
   L-Ribulose 5-phosphate <=> D-xylulose 5-phosphate(2-)  (cytosol)
   Genes: 545696.5.peg.645 and 545696.5.peg.650

10. UDPglucoseNAD+ oxidoreductase (UDPGDr)
   H2O + 2 NAD+ + UDPglucose <=> 3 H+ + 2 NADH + UDP-D-glucuronate  (cytosol)
   Genes: 545696.5.peg.1312 or 545696.5.peg.1629 or 545696.5.peg.2315

Genes: 545696.5.peg.1406, 545696.5.peg.89, 545696.5.peg.2676, 545696.5.peg.1584, 545696.5.peg.1583, 545696.5.peg.1330, 545696.5.peg.645, 545696.5.peg.650, 545696.5.peg.1407, 545696.5.peg.1312, 545696.5.peg.1629, 545696.5.peg.2315